Path2Models BMID000000141141: genome-scale metabolic model of Agrobacterium radiobacter (strain K84 / ATCC BAA-868)
Generated automatically from KEGG and MetaCyc with the SuBliMinaL Toolbox for the Path2Models project (PMID 24180668). The file also holds 2437 placeholder transport steps without genes, one for each metabolite, which are not listed.

The model has 2513 reactions, 4807 metabolites and 2578 genes. Metabolites by compartment: intracellular 2387, extracellular 2387, biomass 33.
The model assigns no subsystems; reactions are grouped by the KEGG pathway of their KEGG reaction, so a group may be only a fragment of its pathway. Arrows are two-way because the pipeline did not curate directions.

Subsystems (reactions, genes):
- Reactions with no subsystem: 938, 922
- Purine metabolism: 104, 191
- Pyrimidine metabolism: 90, 109
- Arginine and proline metabolism: 70, 177
- Porphyrin and chlorophyll metabolism: 49, 57
- Pyruvate metabolism: 48, 122
- Fatty acid biosynthesis: 44, 39
- Glycolysis / Gluconeogenesis: 43, 98
- Glycine, serine and threonine metabolism: 42, 122
- Glyoxylate and dicarboxylate metabolism: 42, 118
- Glycerophospholipid metabolism: 39, 57
- Benzoate degradation: 38, 97
- Methane metabolism: 37, 105
- Amino sugar and nucleotide sugar metabolism: 37, 69
- Cysteine and methionine metabolism: 37, 53
- Pentose phosphate pathway: 34, 72
- Carbon fixation pathways in prokaryotes: 34, 96
- Phenylalanine, tyrosine and tryptophan biosynthesis: 34, 55
- Valine, leucine and isoleucine degradation: 33, 50
- Alanine, aspartate and glutamate metabolism: 32, 84
- Fatty acid degradation: 30, 62
- Butanoate metabolism: 30, 67
- Tyrosine metabolism: 29, 53
- Nicotinate and nicotinamide metabolism: 29, 44
- Tryptophan metabolism: 28, 53
- Starch and sucrose metabolism: 27, 47
- Citrate cycle (TCA cycle): 26, 43
- One carbon pool by folate: 26, 39
- Phenylalanine metabolism: 26, 81
- Chlorocyclohexane and chlorobenzene degradation: 26, 25
- Aminoacyl-tRNA biosynthesis: 26, 66
- Folate biosynthesis: 26, 27
- Galactose metabolism: 25, 43
- Propanoate metabolism: 25, 50
- Carbon fixation in photosynthetic organisms: 24, 58
- Aminobenzoate degradation: 24, 38
- Pantothenate and CoA biosynthesis: 24, 49
- Valine, leucine and isoleucine biosynthesis: 24, 36
- Histidine metabolism: 23, 59
- Ubiquinone and other terpenoid-quinone biosynthesis: 22, 21
- Xylene degradation: 21, 35
- Fructose and mannose metabolism: 20, 36
- Fatty acid elongation: 20, 22
- Nitrogen metabolism: 19, 47
- Glutathione metabolism: 18, 50
- Vitamin B6 metabolism: 18, 14
- Inositol phosphate metabolism: 17, 32
- beta-Alanine metabolism: 17, 36
- Pentose and glucuronate interconversions: 16, 47
- Terpenoid backbone biosynthesis: 16, 21
- Sulfur metabolism: 16, 31
- Lysine biosynthesis: 16, 46
- Lysine degradation: 15, 38
- Peptidoglycan biosynthesis: 15, 25
- Dioxin degradation: 14, 34
- Fluorobenzoate degradation: 14, 11
- Riboflavin metabolism: 14, 23
- Toluene degradation: 13, 25
- Thiamine metabolism: 13, 17
- Biotin metabolism: 13, 26
- Biosynthesis of unsaturated fatty acids: 12, 29
- Chloroalkane and chloroalkene degradation: 12, 27
- Polycyclic aromatic hydrocarbon degradation: 12, 14
- Phosphonate and phosphinate metabolism: 12, 20
- Glycerolipid metabolism: 12, 40
- Lipopolysaccharide biosynthesis: 12, 17
- Cyanoamino acid metabolism: 11, 28
- Selenocompound metabolism: 11, 17
- Naphthalene degradation: 11, 10
- alpha-Linolenic acid metabolism: 10, 18
- Styrene degradation: 9, 23
- Streptomycin biosynthesis: 9, 27
- Ascorbate and aldarate metabolism: 8, 27
- D-Glutamine and D-glutamate metabolism: 7, 30
- C5-Branched dibasic acid metabolism: 6, 14
- Steroid degradation: 6, 0
- Caffeine metabolism: 5, 1
- Taurine and hypotaurine metabolism: 5, 18
- Isoquinoline alkaloid biosynthesis: 5, 9
- Tropane, piperidine and pyridine alkaloid biosynthesis: 5, 13
- Limonene and pinene degradation: 5, 13
- Phenylpropanoid biosynthesis: 5, 6
- Atrazine degradation: 4, 10
- Caprolactam degradation: 4, 13
- Furfural degradation: 4, 1
- Polyketide sugar unit biosynthesis: 4, 9
- Arachidonic acid metabolism: 4, 13
- Sphingolipid metabolism: 4, 5
- Nitrotoluene degradation: 4, 6
- Lipoic acid metabolism: 4, 2
- Synthesis and degradation of ketone bodies: 3, 7
- Glucosinolate biosynthesis: 3, 4
- Geraniol degradation: 3, 4
- D-Arginine and D-ornithine metabolism: 3, 2
- D-Alanine metabolism: 3, 12
- Butirosin and neomycin biosynthesis: 3, 11
- Carotenoid biosynthesis: 3, 2
- Retinol metabolism: 3, 7
- Biosynthesis of siderophore group nonribosomal peptides: 3, 6
- Penicillin and cephalosporin biosynthesis: 2, 3
- Novobiocin biosynthesis: 2, 6
- Bisphenol degradation: 2, 1
- Ethylbenzene degradation: 2, 4
- Ether lipid metabolism: 2, 1
- Glycosphingolipid biosynthesis - ganglio series: 2, 1
- Glycosaminoglycan degradation: 2, 1
- Monoterpenoid biosynthesis: 2, 0
- Linoleic acid metabolism: 2, 4
- Betalain biosynthesis: 1, 1
- Indole alkaloid biosynthesis: 1, 1
- Benzoxazinoid biosynthesis: 1, 3
- Biosynthesis of vancomycin group antibiotics: 1, 3
- Tetracycline biosynthesis: 1, 8
- Aflatoxin biosynthesis: 1, 8
- Biosynthesis of type II polyketide products: 1, 3
- Zeatin biosynthesis: 1, 1
- N-Glycan biosynthesis: 1, 1
- Biosynthesis of ansamycins: 1, 3

Biomass reaction BIOMASS_REACTION: glycine + L-tyrosine zwitterion + L-aspartate(1-) + L-lysinium(1+) + L-threonine zwitterion + L-isoleucine zwitterion + L-leucine zwitterion + L-valine zwitterion + L-argininium(1+) + L-asparagine zwitterion + glutamate(1-) + L-glutamine zwitterion + L-proline + L-histidine zwitterion + L-alanine zwitterion + L-serine + L-cysteine zwitterion + L-methionine zwitterion + L-phenylalanine + L-tryptophan zwitterion + AMP + GMP(3-) + CMP + UMP(2-) + dAMP + dGMP(2-) + dCMP(2-) + dTMP + glycogen + ATP => ADP + phosphate + biomass